One subsystem of Path2Models BMID000000142029, a genome-scale metabolic model of Shewanella baltica (strain OS678): 23 reactions and 4451 genes (part 1 of 7).
The model assigns no subsystems; reactions are grouped by the KEGG pathway of their KEGG reaction, so a group may be only a fragment of its pathway. Arrows are two-way because the pipeline did not curate directions.

1. selenophosphate:L-seryl-tRNASec selenium transferase, EC 2.9.1.1
   H(+) + phosphate + L-selenocysteinyl-tRNA(Sec) <=> selenophosphate + L-seryl-tRNA(Sec)  (intracellular)
   Genes: selA [Sbal678_0112] or MetaCyc_GJDB_116_MONOMER

2. L-serine:tRNASec ligase (AMP-forming), EC 6.1.1.11
   H(+) + ATP + L-serine + tRNA(Sec) <=> diphosphate(3-) + AMP + L-seryl-tRNA(Sec)  (intracellular)
   Genes: serS [Sbal678_2321] or MetaCyc_GJDB_2380_MONOMER

3. L-glutamate:tRNA(Glu) ligase (AMP-forming), EC 6.1.1.17, 6.1.1.24
   ATP + L-glutamate + tRNA(Glu) <=> diphosphate(3-) + AMP + L-glutamyl-tRNA(Glu)  (intracellular)
   Genes: gltX [Sbal678_2957] or MetaCyc_GJDB_3045_MONOMER

4. L-Isoleucine:tRNA(Ile) ligase (AMP-forming), EC 6.1.1.5
   H(+) + diphosphate(3-) + AMP + L-isoleucyl-tRNA(Ile) <=> L-isoleucine zwitterion + ATP + tRNA(Ile)  (intracellular)
   Genes: ileS [Sbal678_1184] or MetaCyc_GJDB_1218_MONOMER

5. L-Asparagine:tRNA(Asn) ligase (AMP-forming), EC 6.1.1.22
   H(+) + diphosphate(3-) + AMP + Asn-tRNA(Asn) <=> L-asparagine zwitterion + ATP + tRNA(Asn)  (intracellular)
   Genes: asnS [Sbal678_1986] or MetaCyc_GJDB_2033_MONOMER

6. L-Histidine:tRNA(His) ligase (AMP-forming), EC 6.1.1.21
   H(+) + diphosphate(3-) + AMP + L-histidyl-tRNA(His) <=> L-histidine zwitterion + ATP + tRNA(His)  (intracellular)
   Genes: hisS [Sbal678_3153] or MetaCyc_GJDB_3247_MONOMER

7. L-Phenylalanine:tRNA(Ala) ligase (AMP-forming), EC 6.1.1.20
   H(+) + diphosphate(3-) + AMP + L-phenylalanyl-tRNA(Phe) <=> ATP + tRNA(Phe) + L-phenylalanine  (intracellular)
   Genes: pheS [Sbal678_1946] or pheT [Sbal678_1947] or MetaCyc_GJDB_1993_MONOMER or MetaCyc_GJDB_1994_MONOMER

8. L-Arginine:tRNA(Arg) ligase (AMP-forming), EC 6.1.1.19
   2 H(+) + diphosphate(3-) + AMP + Arg-tRNA(Arg) <=> ATP + L-argininium(1+) + tRNA(Arg)  (intracellular)
   Genes: argS [Sbal678_0502] or MetaCyc_GJDB_526_MONOMER

9. L-Glutamine:tRNA(Gln) ligase (AMP-forming), EC 6.1.1.18
   H(+) + diphosphate(3-) + AMP + Gln-tRNA(Gln) <=> ATP + L-glutamine zwitterion + tRNA(Gln)  (intracellular)
   Genes: glnS [Sbal678_1659] or MetaCyc_GJDB_1695_MONOMER

10. L-Cysteine:tRNA(Cys) ligase (AMP-forming), EC 6.1.1.16
   H(+) + ATP + L-cysteine zwitterion + tRNA(Cys) <=> diphosphate(3-) + AMP + L-cysteinyl-tRNA(Cys)  (intracellular)
   Genes: cysS [Sbal678_1664] or MetaCyc_GJDB_1700_MONOMER

11. glycine:tRNA(Gly) ligase (AMP-forming), EC 6.1.1.14
   H(+) + diphosphate(3-) + AMP + glycyl-tRNA(Gly) <=> glycine + ATP + tRNA(Gly)  (intracellular)
   Genes: glyS [Sbal678_0012] or glyQ [Sbal678_0013] or MetaCyc_GJDB_12_MONOMER or MetaCyc_GJDB_12_MONOMER_100 or MetaCyc_GJDB_12_MONOMER_101 or MetaCyc_GJDB_12_MONOMER_102 or MetaCyc_GJDB_12_MONOMER_103 or MetaCyc_GJDB_12_MONOMER_104 or MetaCyc_GJDB_12_MONOMER_105 or MetaCyc_GJDB_12_MONOMER_106 or MetaCyc_GJDB_12_MONOMER_107 or MetaCyc_GJDB_12_MONOMER_108 or MetaCyc_GJDB_12_MONOMER_109 or MetaCyc_GJDB_12_MONOMER_110 or MetaCyc_GJDB_12_MONOMER_111 or MetaCyc_GJDB_12_MONOMER_112 or MetaCyc_GJDB_12_MONOMER_113 or MetaCyc_GJDB_12_MONOMER_114 or MetaCyc_GJDB_12_MONOMER_115 or MetaCyc_GJDB_12_MONOMER_116 or MetaCyc_GJDB_12_MONOMER_117 or MetaCyc_GJDB_12_MONOMER_118 or MetaCyc_GJDB_12_MONOMER_119 or MetaCyc_GJDB_12_MONOMER_120 or MetaCyc_GJDB_12_MONOMER_121 or MetaCyc_GJDB_12_MONOMER_122 or MetaCyc_GJDB_12_MONOMER_123 or MetaCyc_GJDB_12_MONOMER_124 or MetaCyc_GJDB_12_MONOMER_125 or MetaCyc_GJDB_12_MONOMER_126 or MetaCyc_GJDB_12_MONOMER_127 or MetaCyc_GJDB_12_MONOMER_128 or MetaCyc_GJDB_12_MONOMER_129 or MetaCyc_GJDB_12_MONOMER_130 or MetaCyc_GJDB_12_MONOMER_131 or MetaCyc_GJDB_12_MONOMER_132 or MetaCyc_GJDB_12_MONOMER_133 or MetaCyc_GJDB_12_MONOMER_134 or MetaCyc_GJDB_12_MONOMER_135 or MetaCyc_GJDB_12_MONOMER_136 or MetaCyc_GJDB_12_MONOMER_137 or MetaCyc_GJDB_12_MONOMER_138 or MetaCyc_GJDB_12_MONOMER_139 or MetaCyc_GJDB_12_MONOMER_140 or MetaCyc_GJDB_12_MONOMER_141 or MetaCyc_GJDB_12_MONOMER_142 or MetaCyc_GJDB_12_MONOMER_143 or MetaCyc_GJDB_12_MONOMER_144 or MetaCyc_GJDB_12_MONOMER_145 or MetaCyc_GJDB_12_MONOMER_146 or MetaCyc_GJDB_12_MONOMER_147 or MetaCyc_GJDB_12_MONOMER_148 or MetaCyc_GJDB_12_MONOMER_149 or MetaCyc_GJDB_12_MONOMER_150 or MetaCyc_GJDB_12_MONOMER_151 or MetaCyc_GJDB_12_MONOMER_152 or MetaCyc_GJDB_12_MONOMER_153 or MetaCyc_GJDB_12_MONOMER_154 or MetaCyc_GJDB_12_MONOMER_155 or MetaCyc_GJDB_12_MONOMER_156 or MetaCyc_GJDB_12_MONOMER_157 or MetaCyc_GJDB_12_MONOMER_158 or MetaCyc_GJDB_12_MONOMER_159 or MetaCyc_GJDB_12_MONOMER_160 or MetaCyc_GJDB_12_MONOMER_161 or MetaCyc_GJDB_12_MONOMER_162 or MetaCyc_GJDB_12_MONOMER_163 or MetaCyc_GJDB_12_MONOMER_164 or MetaCyc_GJDB_12_MONOMER_165 or MetaCyc_GJDB_12_MONOMER_166 or MetaCyc_GJDB_12_MONOMER_167 or MetaCyc_GJDB_12_MONOMER_168 or MetaCyc_GJDB_12_MONOMER_169 or MetaCyc_GJDB_12_MONOMER_170 or MetaCyc_GJDB_12_MONOMER_171 or MetaCyc_GJDB_12_MONOMER_172 or MetaCyc_GJDB_12_MONOMER_173 or MetaCyc_GJDB_12_MONOMER_174 or MetaCyc_GJDB_12_MONOMER_175 or MetaCyc_GJDB_12_MONOMER_176 or MetaCyc_GJDB_12_MONOMER_177 or MetaCyc_GJDB_12_MONOMER_178 or MetaCyc_GJDB_12_MONOMER_179 or MetaCyc_GJDB_12_MONOMER_180 or MetaCyc_GJDB_12_MONOMER_181 or MetaCyc_GJDB_12_MONOMER_182 or MetaCyc_GJDB_12_MONOMER_183 or MetaCyc_GJDB_12_MONOMER_184 or MetaCyc_GJDB_12_MONOMER_185 or MetaCyc_GJDB_12_MONOMER_186 or MetaCyc_GJDB_12_MONOMER_187 or MetaCyc_GJDB_12_MONOMER_188 or MetaCyc_GJDB_12_MONOMER_189 or MetaCyc_GJDB_12_MONOMER_190 or MetaCyc_GJDB_12_MONOMER_191 or MetaCyc_GJDB_12_MONOMER_192 or MetaCyc_GJDB_12_MONOMER_193 or MetaCyc_GJDB_12_MONOMER_194 or MetaCyc_GJDB_12_MONOMER_195 or MetaCyc_GJDB_12_MONOMER_196 or MetaCyc_GJDB_12_MONOMER_197 or MetaCyc_GJDB_12_MONOMER_198 or MetaCyc_GJDB_12_MONOMER_199 or MetaCyc_GJDB_12_MONOMER_200 or MetaCyc_GJDB_12_MONOMER_201 or MetaCyc_GJDB_12_MONOMER_202 or MetaCyc_GJDB_12_MONOMER_203 or MetaCyc_GJDB_12_MONOMER_204 or MetaCyc_GJDB_12_MONOMER_205 or MetaCyc_GJDB_12_MONOMER_206 or MetaCyc_GJDB_12_MONOMER_207 or MetaCyc_GJDB_12_MONOMER_208 or MetaCyc_GJDB_12_MONOMER_209 or MetaCyc_GJDB_12_MONOMER_210 or MetaCyc_GJDB_12_MONOMER_211 or MetaCyc_GJDB_12_MONOMER_212 or MetaCyc_GJDB_12_MONOMER_213 or MetaCyc_GJDB_12_MONOMER_214 or MetaCyc_GJDB_12_MONOMER_215 or MetaCyc_GJDB_12_MONOMER_216 or MetaCyc_GJDB_12_MONOMER_217 or MetaCyc_GJDB_12_MONOMER_218 or MetaCyc_GJDB_12_MONOMER_219 or MetaCyc_GJDB_12_MONOMER_220 or MetaCyc_GJDB_12_MONOMER_221 or MetaCyc_GJDB_12_MONOMER_222 or MetaCyc_GJDB_12_MONOMER_223 or MetaCyc_GJDB_12_MONOMER_224 or MetaCyc_GJDB_12_MONOMER_225 or MetaCyc_GJDB_12_MONOMER_226 or MetaCyc_GJDB_12_MONOMER_227 or MetaCyc_GJDB_12_MONOMER_228 or MetaCyc_GJDB_12_MONOMER_229 or MetaCyc_GJDB_12_MONOMER_230 or MetaCyc_GJDB_12_MONOMER_231 or MetaCyc_GJDB_12_MONOMER_232 or MetaCyc_GJDB_12_MONOMER_233 or MetaCyc_GJDB_12_MONOMER_234 or MetaCyc_GJDB_12_MONOMER_235 or MetaCyc_GJDB_12_MONOMER_236 or MetaCyc_GJDB_12_MONOMER_237 or MetaCyc_GJDB_12_MONOMER_238 or MetaCyc_GJDB_12_MONOMER_239 or MetaCyc_GJDB_12_MONOMER_240 or MetaCyc_GJDB_12_MONOMER_241 or MetaCyc_GJDB_12_MONOMER_242 or MetaCyc_GJDB_12_MONOMER_243 or MetaCyc_GJDB_12_MONOMER_244 or MetaCyc_GJDB_12_MONOMER_245 or MetaCyc_GJDB_12_MONOMER_246 or MetaCyc_GJDB_12_MONOMER_247 or MetaCyc_GJDB_12_MONOMER_248 or MetaCyc_GJDB_12_MONOMER_249 or MetaCyc_GJDB_12_MONOMER_250 or MetaCyc_GJDB_12_MONOMER_251 or MetaCyc_GJDB_12_MONOMER_252 or MetaCyc_GJDB_12_MONOMER_253 or MetaCyc_GJDB_12_MONOMER_254 or MetaCyc_GJDB_12_MONOMER_255 or MetaCyc_GJDB_12_MONOMER_256 or MetaCyc_GJDB_12_MONOMER_257 or MetaCyc_GJDB_12_MONOMER_258 or MetaCyc_GJDB_12_MONOMER_259 or MetaCyc_GJDB_12_MONOMER_260 or MetaCyc_GJDB_12_MONOMER_261 or MetaCyc_GJDB_12_MONOMER_262 or MetaCyc_GJDB_12_MONOMER_263 or MetaCyc_GJDB_12_MONOMER_264 or MetaCyc_GJDB_12_MONOMER_265 or MetaCyc_GJDB_12_MONOMER_266 or MetaCyc_GJDB_12_MONOMER_267 or MetaCyc_GJDB_12_MONOMER_268 or MetaCyc_GJDB_12_MONOMER_269 or MetaCyc_GJDB_12_MONOMER_270 or MetaCyc_GJDB_12_MONOMER_271 or MetaCyc_GJDB_12_MONOMER_272 or MetaCyc_GJDB_12_MONOMER_273 or MetaCyc_GJDB_12_MONOMER_274 or MetaCyc_GJDB_12_MONOMER_275 or MetaCyc_GJDB_12_MONOMER_276 or MetaCyc_GJDB_12_MONOMER_277 or MetaCyc_GJDB_12_MONOMER_278 or MetaCyc_GJDB_12_MONOMER_279 or MetaCyc_GJDB_12_MONOMER_280 or MetaCyc_GJDB_12_MONOMER_281 or MetaCyc_GJDB_12_MONOMER_282 or MetaCyc_GJDB_12_MONOMER_283 or MetaCyc_GJDB_12_MONOMER_284 or MetaCyc_GJDB_12_MONOMER_285 or MetaCyc_GJDB_12_MONOMER_286 or MetaCyc_GJDB_12_MONOMER_287 or MetaCyc_GJDB_12_MONOMER_288 or MetaCyc_GJDB_12_MONOMER_289 or MetaCyc_GJDB_12_MONOMER_290 or MetaCyc_GJDB_12_MONOMER_291 or MetaCyc_GJDB_12_MONOMER_292 or MetaCyc_GJDB_12_MONOMER_293 or MetaCyc_GJDB_12_MONOMER_294 or MetaCyc_GJDB_12_MONOMER_295 or MetaCyc_GJDB_12_MONOMER_296 or MetaCyc_GJDB_12_MONOMER_297 or MetaCyc_GJDB_12_MONOMER_298 or MetaCyc_GJDB_12_MONOMER_299 or MetaCyc_GJDB_12_MONOMER_300 or MetaCyc_GJDB_12_MONOMER_301 or MetaCyc_GJDB_12_MONOMER_302 or MetaCyc_GJDB_12_MONOMER_303 or MetaCyc_GJDB_12_MONOMER_304 or MetaCyc_GJDB_12_MONOMER_305 or MetaCyc_GJDB_12_MONOMER_306 or MetaCyc_GJDB_12_MONOMER_307 or MetaCyc_GJDB_12_MONOMER_308 or MetaCyc_GJDB_12_MONOMER_309 or MetaCyc_GJDB_12_MONOMER_310 or MetaCyc_GJDB_12_MONOMER_311 or MetaCyc_GJDB_12_MONOMER_312 or MetaCyc_GJDB_12_MONOMER_313 or MetaCyc_GJDB_12_MONOMER_314 or MetaCyc_GJDB_12_MONOMER_315 or MetaCyc_GJDB_12_MONOMER_316 or MetaCyc_GJDB_12_MONOMER_317 or MetaCyc_GJDB_12_MONOMER_318 or MetaCyc_GJDB_12_MONOMER_319 or MetaCyc_GJDB_12_MONOMER_320 or MetaCyc_GJDB_12_MONOMER_321 or MetaCyc_GJDB_12_MONOMER_322 or MetaCyc_GJDB_12_MONOMER_323 or MetaCyc_GJDB_12_MONOMER_324 or MetaCyc_GJDB_12_MONOMER_325 or MetaCyc_GJDB_12_MONOMER_326 or MetaCyc_GJDB_12_MONOMER_327 or MetaCyc_GJDB_12_MONOMER_328 or MetaCyc_GJDB_12_MONOMER_329 or MetaCyc_GJDB_12_MONOMER_330 or MetaCyc_GJDB_12_MONOMER_331 or MetaCyc_GJDB_12_MONOMER_332 or MetaCyc_GJDB_12_MONOMER_333 or MetaCyc_GJDB_12_MONOMER_334 or MetaCyc_GJDB_12_MONOMER_335 or MetaCyc_GJDB_12_MONOMER_336 or MetaCyc_GJDB_12_MONOMER_337 or MetaCyc_GJDB_12_MONOMER_338 or MetaCyc_GJDB_12_MONOMER_339 or MetaCyc_GJDB_12_MONOMER_340 or MetaCyc_GJDB_12_MONOMER_341 or MetaCyc_GJDB_12_MONOMER_342 or MetaCyc_GJDB_12_MONOMER_343 or MetaCyc_GJDB_12_MONOMER_344 or MetaCyc_GJDB_12_MONOMER_345 or MetaCyc_GJDB_12_MONOMER_346 or MetaCyc_GJDB_12_MONOMER_347 or MetaCyc_GJDB_12_MONOMER_348 or MetaCyc_GJDB_12_MONOMER_349 or MetaCyc_GJDB_12_MONOMER_350 or MetaCyc_GJDB_12_MONOMER_351 or MetaCyc_GJDB_12_MONOMER_352 or MetaCyc_GJDB_12_MONOMER_353 or MetaCyc_GJDB_12_MONOMER_354 or MetaCyc_GJDB_12_MONOMER_355 or MetaCyc_GJDB_12_MONOMER_356 or MetaCyc_GJDB_12_MONOMER_357 or MetaCyc_GJDB_12_MONOMER_358 or MetaCyc_GJDB_12_MONOMER_359 or MetaCyc_GJDB_12_MONOMER_360 or MetaCyc_GJDB_12_MONOMER_361 or MetaCyc_GJDB_12_MONOMER_362 or MetaCyc_GJDB_12_MONOMER_363 or MetaCyc_GJDB_12_MONOMER_364 or MetaCyc_GJDB_12_MONOMER_365 or MetaCyc_GJDB_12_MONOMER_366 or MetaCyc_GJDB_12_MONOMER_367 or MetaCyc_GJDB_12_MONOMER_368 or MetaCyc_GJDB_12_MONOMER_369 or MetaCyc_GJDB_12_MONOMER_370 or MetaCyc_GJDB_12_MONOMER_371 or MetaCyc_GJDB_12_MONOMER_372 or MetaCyc_GJDB_12_MONOMER_373 or MetaCyc_GJDB_12_MONOMER_374 or MetaCyc_GJDB_12_MONOMER_375 or MetaCyc_GJDB_12_MONOMER_376 or MetaCyc_GJDB_12_MONOMER_377 or MetaCyc_GJDB_12_MONOMER_378 or MetaCyc_GJDB_12_MONOMER_379 or MetaCyc_GJDB_12_MONOMER_380 or MetaCyc_GJDB_12_MONOMER_381 or MetaCyc_GJDB_12_MONOMER_382 or MetaCyc_GJDB_12_MONOMER_383 or MetaCyc_GJDB_12_MONOMER_384 or MetaCyc_GJDB_12_MONOMER_385 or MetaCyc_GJDB_12_MONOMER_386 or MetaCyc_GJDB_12_MONOMER_387 or MetaCyc_GJDB_12_MONOMER_388 or MetaCyc_GJDB_12_MONOMER_389 or MetaCyc_GJDB_12_MONOMER_390 or MetaCyc_GJDB_12_MONOMER_391 or MetaCyc_GJDB_12_MONOMER_392 or MetaCyc_GJDB_12_MONOMER_393 or MetaCyc_GJDB_12_MONOMER_394 or MetaCyc_GJDB_12_MONOMER_395 or MetaCyc_GJDB_12_MONOMER_396 or MetaCyc_GJDB_12_MONOMER_397 or MetaCyc_GJDB_12_MONOMER_398 or MetaCyc_GJDB_12_MONOMER_399 or MetaCyc_GJDB_12_MONOMER_400 or MetaCyc_GJDB_12_MONOMER_401 or MetaCyc_GJDB_12_MONOMER_402 or MetaCyc_GJDB_12_MONOMER_403 or MetaCyc_GJDB_12_MONOMER_404 or MetaCyc_GJDB_12_MONOMER_405 or MetaCyc_GJDB_12_MONOMER_406 or MetaCyc_GJDB_12_MONOMER_407 or MetaCyc_GJDB_12_MONOMER_408 or MetaCyc_GJDB_12_MONOMER_409 or MetaCyc_GJDB_12_MONOMER_410 or MetaCyc_GJDB_12_MONOMER_411 or MetaCyc_GJDB_12_MONOMER_412 or MetaCyc_GJDB_12_MONOMER_413 or MetaCyc_GJDB_12_MONOMER_414 or MetaCyc_GJDB_12_MONOMER_415 or MetaCyc_GJDB_12_MONOMER_416 or MetaCyc_GJDB_12_MONOMER_417 or MetaCyc_GJDB_12_MONOMER_418 or MetaCyc_GJDB_12_MONOMER_419 or MetaCyc_GJDB_12_MONOMER_420 or MetaCyc_GJDB_12_MONOMER_421 or MetaCyc_GJDB_12_MONOMER_422 or MetaCyc_GJDB_12_MONOMER_423 or MetaCyc_GJDB_12_MONOMER_424 or MetaCyc_GJDB_12_MONOMER_425 or MetaCyc_GJDB_12_MONOMER_426 or MetaCyc_GJDB_12_MONOMER_427 or MetaCyc_GJDB_12_MONOMER_428 or MetaCyc_GJDB_12_MONOMER_429 or MetaCyc_GJDB_12_MONOMER_430 or MetaCyc_GJDB_12_MONOMER_431 or MetaCyc_GJDB_12_MONOMER_432 or MetaCyc_GJDB_12_MONOMER_433 or MetaCyc_GJDB_12_MONOMER_434 or MetaCyc_GJDB_12_MONOMER_435 or MetaCyc_GJDB_12_MONOMER_436 or MetaCyc_GJDB_12_MONOMER_437 or MetaCyc_GJDB_12_MONOMER_438 or MetaCyc_GJDB_12_MONOMER_439 or MetaCyc_GJDB_12_MONOMER_440 or MetaCyc_GJDB_12_MONOMER_441 or MetaCyc_GJDB_12_MONOMER_442 or MetaCyc_GJDB_12_MONOMER_443 or MetaCyc_GJDB_12_MONOMER_444 or MetaCyc_GJDB_12_MONOMER_445 or MetaCyc_GJDB_12_MONOMER_446 or MetaCyc_GJDB_12_MONOMER_447 or MetaCyc_GJDB_12_MONOMER_448 or MetaCyc_GJDB_12_MONOMER_449 or MetaCyc_GJDB_12_MONOMER_450 or MetaCyc_GJDB_12_MONOMER_451 or MetaCyc_GJDB_12_MONOMER_452 or MetaCyc_GJDB_12_MONOMER_453 or MetaCyc_GJDB_12_MONOMER_454 or MetaCyc_GJDB_12_MONOMER_455 or MetaCyc_GJDB_12_MONOMER_456 or MetaCyc_GJDB_12_MONOMER_457 or MetaCyc_GJDB_12_MONOMER_458 or MetaCyc_GJDB_12_MONOMER_459 or MetaCyc_GJDB_12_MONOMER_460 or MetaCyc_GJDB_12_MONOMER_461 or MetaCyc_GJDB_12_MONOMER_462 or MetaCyc_GJDB_12_MONOMER_463 or MetaCyc_GJDB_12_MONOMER_464 or MetaCyc_GJDB_12_MONOMER_465 or MetaCyc_GJDB_12_MONOMER_466 or MetaCyc_GJDB_12_MONOMER_467 or MetaCyc_GJDB_12_MONOMER_468 or MetaCyc_GJDB_12_MONOMER_469 or MetaCyc_GJDB_12_MONOMER_470 or MetaCyc_GJDB_12_MONOMER_471 or MetaCyc_GJDB_12_MONOMER_472 or MetaCyc_GJDB_12_MONOMER_473 or MetaCyc_GJDB_12_MONOMER_474 or MetaCyc_GJDB_12_MONOMER_475 or MetaCyc_GJDB_12_MONOMER_476 or MetaCyc_GJDB_12_MONOMER_477 or MetaCyc_GJDB_12_MONOMER_478 or MetaCyc_GJDB_12_MONOMER_479 or MetaCyc_GJDB_12_MONOMER_480 or MetaCyc_GJDB_12_MONOMER_481 or MetaCyc_GJDB_12_MONOMER_482 or MetaCyc_GJDB_12_MONOMER_483 or MetaCyc_GJDB_12_MONOMER_484 or MetaCyc_GJDB_12_MONOMER_485 or MetaCyc_GJDB_12_MONOMER_486 or MetaCyc_GJDB_12_MONOMER_487 or MetaCyc_GJDB_12_MONOMER_488 or MetaCyc_GJDB_12_MONOMER_489 or MetaCyc_GJDB_12_MONOMER_490 or MetaCyc_GJDB_12_MONOMER_491 or MetaCyc_GJDB_12_MONOMER_492 or MetaCyc_GJDB_12_MONOMER_493 or MetaCyc_GJDB_12_MONOMER_494 or MetaCyc_GJDB_12_MONOMER_495 or MetaCyc_GJDB_12_MONOMER_496 or MetaCyc_GJDB_12_MONOMER_497 or MetaCyc_GJDB_12_MONOMER_498 or MetaCyc_GJDB_12_MONOMER_499 or MetaCyc_GJDB_12_MONOMER_500 or MetaCyc_GJDB_12_MONOMER_501 or MetaCyc_GJDB_12_MONOMER_502 or MetaCyc_GJDB_12_MONOMER_503 or MetaCyc_GJDB_12_MONOMER_504 or MetaCyc_GJDB_12_MONOMER_505 or MetaCyc_GJDB_12_MONOMER_506 or MetaCyc_GJDB_12_MONOMER_507 or MetaCyc_GJDB_12_MONOMER_508 or MetaCyc_GJDB_12_MONOMER_509 or MetaCyc_GJDB_12_MONOMER_510 or MetaCyc_GJDB_12_MONOMER_511 or MetaCyc_GJDB_12_MONOMER_512 or MetaCyc_GJDB_12_MONOMER_513 or MetaCyc_GJDB_12_MONOMER_514 or MetaCyc_GJDB_12_MONOMER_515 or MetaCyc_GJDB_12_MONOMER_516 or MetaCyc_GJDB_12_MONOMER_517 or MetaCyc_GJDB_12_MONOMER_518 or MetaCyc_GJDB_12_MONOMER_519 or MetaCyc_GJDB_12_MONOMER_520 or MetaCyc_GJDB_12_MONOMER_521 or MetaCyc_GJDB_12_MONOMER_522 or MetaCyc_GJDB_12_MONOMER_523 or MetaCyc_GJDB_12_MONOMER_524 or MetaCyc_GJDB_12_MONOMER_525 or MetaCyc_GJDB_12_MONOMER_526 or MetaCyc_GJDB_12_MONOMER_527 or MetaCyc_GJDB_12_MONOMER_528 or MetaCyc_GJDB_12_MONOMER_529 or MetaCyc_GJDB_12_MONOMER_530 or MetaCyc_GJDB_12_MONOMER_531 or MetaCyc_GJDB_12_MONOMER_532 or MetaCyc_GJDB_12_MONOMER_533 or MetaCyc_GJDB_12_MONOMER_534 or MetaCyc_GJDB_12_MONOMER_535 or MetaCyc_GJDB_12_MONOMER_536 or MetaCyc_GJDB_12_MONOMER_537 or MetaCyc_GJDB_12_MONOMER_538 or MetaCyc_GJDB_12_MONOMER_539 or MetaCyc_GJDB_12_MONOMER_540 or MetaCyc_GJDB_12_MONOMER_541 or MetaCyc_GJDB_12_MONOMER_542 or MetaCyc_GJDB_12_MONOMER_543 or MetaCyc_GJDB_12_MONOMER_544 or MetaCyc_GJDB_12_MONOMER_545 or MetaCyc_GJDB_12_MONOMER_546 or MetaCyc_GJDB_12_MONOMER_547 or MetaCyc_GJDB_12_MONOMER_548 or MetaCyc_GJDB_12_MONOMER_549 or MetaCyc_GJDB_12_MONOMER_550 or MetaCyc_GJDB_12_MONOMER_551 or MetaCyc_GJDB_12_MONOMER_552 or MetaCyc_GJDB_12_MONOMER_553 or MetaCyc_GJDB_12_MONOMER_554 or MetaCyc_GJDB_12_MONOMER_555 or MetaCyc_GJDB_12_MONOMER_556 or MetaCyc_GJDB_12_MONOMER_557 or MetaCyc_GJDB_12_MONOMER_558 or MetaCyc_GJDB_12_MONOMER_559 or MetaCyc_GJDB_12_MONOMER_560 or MetaCyc_GJDB_12_MONOMER_561 or MetaCyc_GJDB_12_MONOMER_562 or MetaCyc_GJDB_12_MONOMER_563 or MetaCyc_GJDB_12_MONOMER_564 or MetaCyc_GJDB_12_MONOMER_565 or MetaCyc_GJDB_12_MONOMER_566 or MetaCyc_GJDB_12_MONOMER_567 or MetaCyc_GJDB_12_MONOMER_568 or MetaCyc_GJDB_12_MONOMER_569 or MetaCyc_GJDB_12_MONOMER_570 or MetaCyc_GJDB_12_MONOMER_571 or MetaCyc_GJDB_12_MONOMER_572 or MetaCyc_GJDB_12_MONOMER_573 or MetaCyc_GJDB_12_MONOMER_574 or MetaCyc_GJDB_12_MONOMER_575 or MetaCyc_GJDB_12_MONOMER_576 or MetaCyc_GJDB_12_MONOMER_577 or MetaCyc_GJDB_12_MONOMER_578 or MetaCyc_GJDB_12_MONOMER_579 or MetaCyc_GJDB_12_MONOMER_580 or MetaCyc_GJDB_12_MONOMER_581 or MetaCyc_GJDB_12_MONOMER_582 or MetaCyc_GJDB_12_MONOMER_583 or MetaCyc_GJDB_12_MONOMER_584 or MetaCyc_GJDB_12_MONOMER_585 or MetaCyc_GJDB_12_MONOMER_586 or MetaCyc_GJDB_12_MONOMER_587 or MetaCyc_GJDB_12_MONOMER_588 or MetaCyc_GJDB_12_MONOMER_589 or MetaCyc_GJDB_12_MONOMER_590 or MetaCyc_GJDB_12_MONOMER_591 or MetaCyc_GJDB_12_MONOMER_592 or MetaCyc_GJDB_12_MONOMER_593 or MetaCyc_GJDB_12_MONOMER_594 or MetaCyc_GJDB_12_MONOMER_595 or MetaCyc_GJDB_12_MONOMER_596 or MetaCyc_GJDB_12_MONOMER_597 or MetaCyc_GJDB_12_MONOMER_598 or MetaCyc_GJDB_12_MONOMER_599 or MetaCyc_GJDB_12_MONOMER_600 or MetaCyc_GJDB_12_MONOMER_601 or MetaCyc_GJDB_12_MONOMER_602 or MetaCyc_GJDB_12_MONOMER_603 or MetaCyc_GJDB_12_MONOMER_604 or MetaCyc_GJDB_12_MONOMER_605 or MetaCyc_GJDB_12_MONOMER_606 or MetaCyc_GJDB_12_MONOMER_607 or MetaCyc_GJDB_12_MONOMER_608 or MetaCyc_GJDB_12_MONOMER_609 or MetaCyc_GJDB_12_MONOMER_610 or MetaCyc_GJDB_12_MONOMER_611 or MetaCyc_GJDB_12_MONOMER_612 or MetaCyc_GJDB_12_MONOMER_613 or MetaCyc_GJDB_12_MONOMER_614 or MetaCyc_GJDB_12_MONOMER_615 or MetaCyc_GJDB_12_MONOMER_616 or MetaCyc_GJDB_12_MONOMER_617 or MetaCyc_GJDB_12_MONOMER_618 or MetaCyc_GJDB_12_MONOMER_619 or MetaCyc_GJDB_12_MONOMER_620 or MetaCyc_GJDB_12_MONOMER_621 or MetaCyc_GJDB_12_MONOMER_622 or MetaCyc_GJDB_12_MONOMER_623 or MetaCyc_GJDB_12_MONOMER_624 or MetaCyc_GJDB_12_MONOMER_625 or MetaCyc_GJDB_12_MONOMER_626 or MetaCyc_GJDB_12_MONOMER_627 or MetaCyc_GJDB_12_MONOMER_628 or MetaCyc_GJDB_12_MONOMER_629 or MetaCyc_GJDB_12_MONOMER_630 or MetaCyc_GJDB_12_MONOMER_631 or MetaCyc_GJDB_12_MONOMER_632 or MetaCyc_GJDB_12_MONOMER_633 or MetaCyc_GJDB_12_MONOMER_634 or MetaCyc_GJDB_12_MONOMER_635 or MetaCyc_GJDB_12_MONOMER_636 or MetaCyc_GJDB_12_MONOMER_637 or MetaCyc_GJDB_12_MONOMER_638 or MetaCyc_GJDB_12_MONOMER_639 or MetaCyc_GJDB_12_MONOMER_640 or MetaCyc_GJDB_12_MONOMER_641 or MetaCyc_GJDB_12_MONOMER_642 or MetaCyc_GJDB_12_MONOMER_643 or MetaCyc_GJDB_12_MONOMER_644 or MetaCyc_GJDB_12_MONOMER_645 or MetaCyc_GJDB_12_MONOMER_646 or MetaCyc_GJDB_12_MONOMER_647 or MetaCyc_GJDB_12_MONOMER_648 or MetaCyc_GJDB_12_MONOMER_649 or MetaCyc_GJDB_12_MONOMER_650 or MetaCyc_GJDB_12_MONOMER_651 or MetaCyc_GJDB_12_MONOMER_652 or MetaCyc_GJDB_12_MONOMER_653 or MetaCyc_GJDB_12_MONOMER_654 or MetaCyc_GJDB_12_MONOMER_655 or MetaCyc_GJDB_12_MONOMER_656 or MetaCyc_GJDB_12_MONOMER_657 or MetaCyc_GJDB_12_MONOMER_658 or MetaCyc_GJDB_12_MONOMER_659 or MetaCyc_GJDB_12_MONOMER_660 or MetaCyc_GJDB_12_MONOMER_661 or MetaCyc_GJDB_12_MONOMER_662 or MetaCyc_GJDB_12_MONOMER_663 or MetaCyc_GJDB_12_MONOMER_664 or MetaCyc_GJDB_12_MONOMER_665 or MetaCyc_GJDB_12_MONOMER_666 or MetaCyc_GJDB_12_MONOMER_667 or MetaCyc_GJDB_12_MONOMER_668 or MetaCyc_GJDB_12_MONOMER_669 or MetaCyc_GJDB_12_MONOMER_670 or MetaCyc_GJDB_12_MONOMER_671 or MetaCyc_GJDB_12_MONOMER_672 or MetaCyc_GJDB_12_MONOMER_673 or MetaCyc_GJDB_12_MONOMER_674 or MetaCyc_GJDB_12_MONOMER_675 or MetaCyc_GJDB_12_MONOMER_676 or MetaCyc_GJDB_12_MONOMER_677 or MetaCyc_GJDB_12_MONOMER_678 or MetaCyc_GJDB_12_MONOMER_679 or MetaCyc_GJDB_12_MONOMER_680 or MetaCyc_GJDB_12_MONOMER_681 or MetaCyc_GJDB_12_MONOMER_682 or MetaCyc_GJDB_12_MONOMER_683 or MetaCyc_GJDB_12_MONOMER_684 or MetaCyc_GJDB_12_MONOMER_685 or MetaCyc_GJDB_12_MONOMER_686 or MetaCyc_GJDB_12_MONOMER_687 or MetaCyc_GJDB_12_MONOMER_688 or MetaCyc_GJDB_12_MONOMER_689 or MetaCyc_GJDB_12_MONOMER_690 or MetaCyc_GJDB_12_MONOMER_691 or MetaCyc_GJDB_12_MONOMER_692 or MetaCyc_GJDB_12_MONOMER_693 or MetaCyc_GJDB_12_MONOMER_694 or MetaCyc_GJDB_12_MONOMER_695 or MetaCyc_GJDB_12_MONOMER_696 or MetaCyc_GJDB_12_MONOMER_697 or MetaCyc_GJDB_12_MONOMER_698 or MetaCyc_GJDB_12_MONOMER_699 or MetaCyc_GJDB_12_MONOMER_700 or MetaCyc_GJDB_12_MONOMER_701 or MetaCyc_GJDB_12_MONOMER_702 or MetaCyc_GJDB_12_MONOMER_703 or MetaCyc_GJDB_12_MONOMER_704 or MetaCyc_GJDB_12_MONOMER_705 or MetaCyc_GJDB_12_MONOMER_706 or MetaCyc_GJDB_12_MONOMER_707 or MetaCyc_GJDB_12_MONOMER_708 or MetaCyc_GJDB_12_MONOMER_709 or MetaCyc_GJDB_12_MONOMER_710 or MetaCyc_GJDB_12_MONOMER_711 or MetaCyc_GJDB_12_MONOMER_712 or MetaCyc_GJDB_12_MONOMER_713 or MetaCyc_GJDB_12_MONOMER_714 or MetaCyc_GJDB_12_MONOMER_715 or MetaCyc_GJDB_12_MONOMER_716 or MetaCyc_GJDB_12_MONOMER_717 or MetaCyc_GJDB_12_MONOMER_718 or MetaCyc_GJDB_12_MONOMER_719 or MetaCyc_GJDB_12_MONOMER_720 or MetaCyc_GJDB_12_MONOMER_721 or MetaCyc_GJDB_12_MONOMER_722 or MetaCyc_GJDB_12_MONOMER_723 or MetaCyc_GJDB_12_MONOMER_724 or MetaCyc_GJDB_12_MONOMER_725 or MetaCyc_GJDB_12_MONOMER_726 or MetaCyc_GJDB_12_MONOMER_727 or MetaCyc_GJDB_12_MONOMER_728 or MetaCyc_GJDB_12_MONOMER_729 or MetaCyc_GJDB_12_MONOMER_730 or MetaCyc_GJDB_12_MONOMER_731 or MetaCyc_GJDB_12_MONOMER_732 or MetaCyc_GJDB_12_MONOMER_733 or MetaCyc_GJDB_12_MONOMER_734 or MetaCyc_GJDB_12_MONOMER_735 or MetaCyc_GJDB_12_MONOMER_736

Subsystem: Aminoacyl-tRNA biosynthesis